Ubiquinone and other terpenoid-quinone biosynthesis in Massilia sp. BSC265
Subsystem of 1549812.0 (lanl/friendlyNets), a genome-scale metabolic model of Massilia sp. BSC265. It holds 15 reactions and 12 genes.
The model file names no subsystems; reactions are grouped by the subsystem or pathway that their identifiers have in BiGG, VMH, KEGG or MetaCyc, so a group may be only a fragment of its pathway.

1. 3-demethylubiquinone-9 3-o-methyltransferase (rxn11946_c0), EC 2.1.1.64
   2-Octaprenyl-3-methyl-5-hydroxy-6-methoxy-1,4-benzoquinone + S-Adenosyl-L-methionine <=> S-Adenosyl-homocysteine + H+ + Ubiquinone-8  (cytosol)
   Genes: KFI05509.1 or KFI05509.1

2. S-adenosyl-L-methionine:3-(all-trans-octaprenyl)benzene-1,2-diol 2-O-methyltransferase (rxn03395_c0), EC 2.1.1.222
   S-Adenosyl-L-methionine + 2-Octaprenyl-6-hydroxyphenol <=> 2-Octaprenyl-6-methoxyphenol + S-Adenosyl-homocysteine + H+  (cytosol)
   Genes: KFI05509.1 or KFI05509.1

3. rxn03396 (rxn03396_c0), EC 1.14.13.-
   NADPH + O2 + 2-Octaprenyl-6-methoxyphenol => 2-Octaprenyl-6-methoxy-1,4-benzoquinone + H2O + NADP + H+  (cytosol)
   Genes: KFI06124.1

4. L-Tyrosine:2-oxoglutarate aminotransferase (rxn00527_c0), EC 2.6.1.1, 2.6.1.5, 2.6.1.57
   2-Oxoglutarate + L-Tyrosine <=> L-Glutamate + p-hydroxyphenylpyruvate  (cytosol)
   Genes: KFI06343.1 or KFI07823.1 or KFI06722.1 or (KFI05515.1 and KFI05364.1)

5. 4-Hydroxyphenylpyruvate:oxygen oxidoreductase (hydroxylating,decarboxylating) (rxn01827_c0), EC 1.13.11.27
   O2 + p-hydroxyphenylpyruvate => CO2 + Homogentisate  (cytosol)
   Genes: KFI07576.1

6. chorismate pyruvate-lyase (4-hydroxybenzoate-forming) (rxn00966_c0), EC 4.1.3.40
   Chorismate => Pyruvate + 4-Hydroxybenzoate  (cytosol)
   Genes: KFI06288.1

7. solanesyl-diphosphate:4-hydroxybenzoate nonaprenyltransferase (rxn05034_c0), EC 2.5.1.39
   4-Hydroxybenzoate + Solanesyl diphosphate => Nonaprenyl-4-hydroxybenzoate + PPi + H+  (cytosol)
   Genes: KFI07437.1

8. all-trans-octaprenyl-diphosphate:4-hydroxybenzoate 3-octaprenyltransferase (rxn03893_c0), EC 2.5.1.-, 2.5.1.39
   Farnesylfarnesylgeraniol + 4-Hydroxybenzoate => 3-Octaprenyl-4-hydroxybenzoate + PPi + H+  (cytosol)
   Genes: KFI07437.1

9. 3-octaprenyl-4-hydroxybenzoate carboxy-lyase (rxn03393_c0), EC 4.1.1.-
   H+ + 3-Octaprenyl-4-hydroxybenzoate => 2-Octaprenylphenol + CO2  (cytosol)
   Genes: KFI08609.1

10. rxn03394 (rxn03394_c0), EC 1.14.13.-
   NADPH + O2 + H+ + 2-Octaprenylphenol => 2-Octaprenyl-6-hydroxyphenol + H2O + NADP  (cytosol)
   Genes: KFI09067.1

11. Chorismate hydroxymutase (rxn01258_c0), EC 5.4.4.2, 5.4.99.6
   Chorismate => Isochorismate  (cytosol)

12. 2-succinyl-5-enolpyruvyl-6-hydroxy-3-cyclohexene-1-carboxylate synthase (rxn11702_c0), EC 2.2.1.9
   2-Oxoglutarate + H+ + Isochorismate => CO2 + 2-Succinyl-5-enolpyruvyl-6-hydroxy-3-cyclohexene-1-carboxylate  (cytosol)

13. 2-succinyl-6-hydroxy-2,4-cyclohexadiene-1-carboxylate synthase (rxn11703_c0), EC 4.2.99.20
   2-Succinyl-5-enolpyruvyl-6-hydroxy-3-cyclohexene-1-carboxylate => SHCHC + Pyruvate  (cytosol)

14. (1R,6R)-6-hydroxy-2-succinylcyclohexa-2,4-diene-1-carboxylate hydrolyase (2-succinylbenzoate-forming) (rxn02832_c0), EC 4.2.1.113
   SHCHC => H2O + Succinylbenzoate  (cytosol)

15. O-Succinylbenzoate:CoA ligase (AMP-forming) (rxn02831_c0), EC 6.2.1.26
   Succinylbenzoate + ATP + CoA => PPi + AMP + H+ + Succinylbenzoyl-CoA  (cytosol)

Genes: KFI05509.1, KFI07437.1, KFI06343.1, KFI07823.1, KFI06722.1, KFI05515.1, KFI05364.1, KFI06288.1, KFI07576.1, KFI08609.1, KFI09067.1, KFI06124.1